One subsystem of Model Exported from COBRA Toolbox (hongzhonglu/digital_cell_course), a genome-scale metabolic model of Saccharomyces cerevisiae S288C: 3822 reactions and 554 genes (part 4 of 26).
The model file names no subsystems; reactions are grouped by the subsystem or pathway that their identifiers have in BiGG, VMH, KEGG or MetaCyc, so a group may be only a fragment of its pathway.

- palmitoleoyl-CoA(4-) [endoplasmic reticulum membrane] + diglyceride (1-18:1, 2-18:1) [endoplasmic reticulum membrane] + 3.01984e-05 YCR048W [cytoplasm] → CoA [endoplasmic reticulum membrane] + triglyceride (1-18:1, 2-18:1, 3-16:1) [endoplasmic reticulum membrane]. diacylglycerol acyltransferase (1-18:1, 2-18:1, 3-16:1), ER membrane, encoded by ARE1 [YCR048W].
- triglyceride (1-18:1, 2-18:1, 3-16:1) [endoplasmic reticulum membrane] → 0.254413 C16:1 chain [cytoplasm] + 0.564934 C18:1 chain [cytoplasm] + 0.857395 triglyceride backbone [endoplasmic reticulum membrane]. triglyceride (1-18:1, 2-18:1, 3-16:1) [endoplasmic reticulum membrane] SLIME rxn, no gene assigned.
- palmitoleoyl-CoA(4-) [endoplasmic reticulum membrane] + diglyceride (1-18:1, 2-18:1) [endoplasmic reticulum membrane] + 5.29545e-05 YNR019W [cytoplasm] → CoA [endoplasmic reticulum membrane] + triglyceride (1-18:1, 2-18:1, 3-16:1) [endoplasmic reticulum membrane]. diacylglycerol acyltransferase (1-18:1, 2-18:1, 3-16:1), ER membrane, encoded by ARE2 [YNR019W].
- palmitoleoyl-CoA(4-) [endoplasmic reticulum membrane] + diglyceride (1-18:1, 2-18:1) [endoplasmic reticulum membrane] + 7.89438e-05 YOR245C [cytoplasm] → CoA [endoplasmic reticulum membrane] + triglyceride (1-18:1, 2-18:1, 3-16:1) [endoplasmic reticulum membrane]. diacylglycerol acyltransferase (1-18:1, 2-18:1, 3-16:1), ER membrane, encoded by DGA1 [YOR245C].
- stearoyl-CoA [endoplasmic reticulum membrane] + diglyceride (1-18:1, 2-18:1) [endoplasmic reticulum membrane] + 6.30765e-05 YCR048W [cytoplasm] → CoA [endoplasmic reticulum membrane] + triglyceride (1-18:1, 2-18:1, 3-18:0) [endoplasmic reticulum membrane]. diacylglycerol acyltransferase (1-18:1, 2-18:1, 3-18:0), ER membrane, encoded by ARE1 [YCR048W].
- triglyceride (1-18:1, 2-18:1, 3-18:0) [endoplasmic reticulum membrane] → 0.284483 C18:0 chain [cytoplasm] + 0.564934 C18:1 chain [cytoplasm] + 0.887465 triglyceride backbone [endoplasmic reticulum membrane]. triglyceride (1-18:1, 2-18:1, 3-18:0) [endoplasmic reticulum membrane] SLIME rxn, no gene assigned.
- stearoyl-CoA [endoplasmic reticulum membrane] + diglyceride (1-18:1, 2-18:1) [endoplasmic reticulum membrane] + 0.000465064 YNR019W [cytoplasm] → CoA [endoplasmic reticulum membrane] + triglyceride (1-18:1, 2-18:1, 3-18:0) [endoplasmic reticulum membrane]. diacylglycerol acyltransferase (1-18:1, 2-18:1, 3-18:0), ER membrane, encoded by ARE2 [YNR019W].
- stearoyl-CoA [endoplasmic reticulum membrane] + diglyceride (1-18:1, 2-18:1) [endoplasmic reticulum membrane] + 4.15213e-05 YOR245C [cytoplasm] → CoA [endoplasmic reticulum membrane] + triglyceride (1-18:1, 2-18:1, 3-18:0) [endoplasmic reticulum membrane]. diacylglycerol acyltransferase (1-18:1, 2-18:1, 3-18:0), ER membrane, encoded by DGA1 [YOR245C].
- oleoyl-CoA [endoplasmic reticulum membrane] + diglyceride (1-18:1, 2-18:1) [endoplasmic reticulum membrane] + 4.74267e-05 YCR048W [cytoplasm] → CoA [endoplasmic reticulum membrane] + triglyceride (1-18:1, 2-18:1, 3-18:1) [endoplasmic reticulum membrane]. diacylglycerol acyltransferase (1-18:1, 2-18:1, 3-18:1), ER membrane, encoded by ARE1 [YCR048W].
- triglyceride (1-18:1, 2-18:1, 3-18:1) [endoplasmic reticulum membrane] + 1-acylglycerophosphoethanolamine (16:0) [endoplasmic reticulum membrane] + 3.41776e-05 YNR008W [cytoplasm] → diglyceride (1-18:1, 2-18:1) [endoplasmic reticulum membrane] + phosphatidylethanolamine (1-16:0, 2-18:1) [endoplasmic reticulum membrane]. PE (1-16:0, 2-18:1) diacylglycerol (1-18:1, 2-18:1) acyltransferase, ER membrane, encoded by LRO1 [YNR008W].
- oleoyl-CoA [endoplasmic reticulum membrane] + diglyceride (1-18:1, 2-18:1) [endoplasmic reticulum membrane] + 0.000388585 YNR019W [cytoplasm] → CoA [endoplasmic reticulum membrane] + triglyceride (1-18:1, 2-18:1, 3-18:1) [endoplasmic reticulum membrane]. diacylglycerol acyltransferase (1-18:1, 2-18:1, 3-18:1), ER membrane, encoded by ARE2 [YNR019W].
- triglyceride (1-18:1, 2-18:1, 3-18:1) [endoplasmic reticulum membrane] + 1-acylglycerophosphoethanolamine (16:1) [endoplasmic reticulum membrane] + 4.39171e-05 YNR008W [cytoplasm] → diglyceride (1-18:1, 2-18:1) [endoplasmic reticulum membrane] + phosphatidylethanolamine (1-16:1, 2-18:1) [endoplasmic reticulum membrane]. PE (1-16:1, 2-18:1) diacylglycerol (1-18:1, 2-18:1) acyltransferase, ER membrane, encoded by LRO1 [YNR008W].
- oleoyl-CoA [endoplasmic reticulum membrane] + diglyceride (1-18:1, 2-18:1) [endoplasmic reticulum membrane] + 5.74703e-06 YOR245C [cytoplasm] → CoA [endoplasmic reticulum membrane] + triglyceride (1-18:1, 2-18:1, 3-18:1) [endoplasmic reticulum membrane]. diacylglycerol acyltransferase (1-18:1, 2-18:1, 3-18:1), ER membrane, encoded by DGA1 [YOR245C].
- triglyceride (1-18:1, 2-18:1, 3-18:1) [endoplasmic reticulum membrane] + 1-acylglycerophosphoethanolamine (18:0) [endoplasmic reticulum membrane] + 8.60316e-05 YNR008W [cytoplasm] → diglyceride (1-18:1, 2-18:1) [endoplasmic reticulum membrane] + phosphatidylethanolamine (1-18:0, 2-18:1) [endoplasmic reticulum membrane]. PE (1-18:0, 2-18:1) diacylglycerol (1-18:1, 2-18:1) acyltransferase, ER membrane, encoded by LRO1 [YNR008W].
- H+ [endoplasmic reticulum membrane] + diglyceride (1-18:1, 2-18:1) [endoplasmic reticulum membrane] + CTP [endoplasmic reticulum membrane] + 5.37103e-05 YOR311C [cytoplasm] → phosphatidate (1-18:1, 2-18:1) [endoplasmic reticulum membrane] + CDP [endoplasmic reticulum membrane]. DAG kinase (1-18:1, 2-18:1), ER membrane, encoded by DGK1 [YOR311C].
- H+ [endoplasmic reticulum membrane] + phosphatidate (1-18:1, 2-18:1) [endoplasmic reticulum membrane] + CTP [endoplasmic reticulum membrane] + 1.63709e-05 YBR029C [cytoplasm] → diphosphate [endoplasmic reticulum membrane] + CDP-diacylglycerol (1-18:1, 2-18:1) [endoplasmic reticulum membrane]. CDP-diacylglycerol synthase (1-18:1, 2-18:1), ER membrane, encoded by CDS1 [YBR029C].
- diphosphate [endoplasmic reticulum membrane] + CDP-diacylglycerol (1-18:1, 2-18:1) [endoplasmic reticulum membrane] + 9.77274e-05 YBR029C [cytoplasm] → H+ [endoplasmic reticulum membrane] + phosphatidate (1-18:1, 2-18:1) [endoplasmic reticulum membrane] + CTP [endoplasmic reticulum membrane]. CDP-diacylglycerol synthase (1-18:1, 2-18:1), ER membrane, encoded by CDS1 [YBR029C].
- phosphatidate (1-18:1, 2-18:1) [endoplasmic reticulum membrane] ⇌ phosphatidate (1-18:1, 2-18:1) [Golgi membrane]. phosphatidate (1-18:1, 2-18:1) transport, ER membrane-Golgi membrane, no gene assigned.
- H2O [Golgi membrane] + phosphatidate (1-18:1, 2-18:1) [Golgi membrane] + 3.02479e-06 YDR503C [cytoplasm] → phosphate [Golgi membrane] + 2 H+ [Golgi membrane] + diglyceride (1-18:1, 2-18:1) [Golgi membrane]. PA phosphatase (1-18:1, 2-18:1), Golgi membrane, encoded by LPP1 [YDR503C].
- phosphatidate (1-18:1, 2-18:1) [endoplasmic reticulum membrane] ⇌ phosphatidate (1-18:1, 2-18:1) [vacuolar membrane]. phosphatidate (1-18:1, 2-18:1) transport, ER membrane-vacuolar membrane, no gene assigned.
- H2O [vacuolar membrane] + phosphatidate (1-18:1, 2-18:1) [vacuolar membrane] + 0.000279115 YDR284C [cytoplasm] → phosphate [vacuolar membrane] + 2 H+ [vacuolar membrane] + diglyceride (1-18:1, 2-18:1) [vacuolar membrane]. PA phosphatase (1-18:1, 2-18:1), vacuolar membrane, encoded by DPP1 [YDR284C].
- phosphatidate (1-18:1, 2-18:1) [cell envelope] ⇌ phosphatidate (1-18:1, 2-18:1) [endoplasmic reticulum membrane]. phosphatidate (1-18:1, 2-18:1) transport, cell envelope-ER membrane, no gene assigned.
- phosphatidate (1-18:1, 2-18:1) [endoplasmic reticulum membrane] → 0.564934 C18:1 chain [cytoplasm] + 0.700978 phosphatidate backbone [endoplasmic reticulum membrane]. phosphatidate (1-18:1, 2-18:1) [endoplasmic reticulum membrane] SLIME rxn, no gene assigned.
- phosphatidate backbone [endoplasmic reticulum membrane] → phosphatidate backbone [cytoplasm]. phosphatidate transport, no gene assigned.
- H+ [endoplasmic reticulum membrane] + phosphatidate (1-16:0, 2-16:1) [endoplasmic reticulum membrane] + CTP [endoplasmic reticulum membrane] + 4.86387e-06 YBR029C [cytoplasm] → diphosphate [endoplasmic reticulum membrane] + CDP-diacylglycerol (1-16:0, 2-16:1) [endoplasmic reticulum membrane]. CDP-diacylglycerol synthase (1-16:0, 2-16:1), ER membrane, encoded by CDS1 [YBR029C].
- diphosphate [endoplasmic reticulum membrane] + CDP-diacylglycerol (1-16:0, 2-16:1) [endoplasmic reticulum membrane] + 9.31801e-06 YBR029C [cytoplasm] → H+ [endoplasmic reticulum membrane] + phosphatidate (1-16:0, 2-16:1) [endoplasmic reticulum membrane] + CTP [endoplasmic reticulum membrane]. CDP-diacylglycerol synthase (1-16:0, 2-16:1), ER membrane, encoded by CDS1 [YBR029C].
- H2O [endoplasmic reticulum membrane] + phosphatidate (1-16:0, 2-16:1) [endoplasmic reticulum membrane] + 6.77024e-06 YMR165C [cytoplasm] → 2 H+ [endoplasmic reticulum membrane] + phosphate [endoplasmic reticulum membrane] + diglyceride (1-16:0, 2-16:1) [endoplasmic reticulum membrane]. PA phosphatase (1-16:0, 2-16:1), ER membrane, encoded by PAH1 [YMR165C].
- palmitoyl-CoA [endoplasmic reticulum membrane] + diglyceride (1-16:0, 2-16:1) [endoplasmic reticulum membrane] + 0.000665335 YNR019W [cytoplasm] → CoA [endoplasmic reticulum membrane] + triglyceride (1-16:0, 2-16:1, 3-16:0) [endoplasmic reticulum membrane]. diacylglycerol acyltransferase (1-16:0, 2-16:1, 3-16:0), ER membrane, encoded by ARE2 [YNR019W].
- palmitoyl-CoA [endoplasmic reticulum membrane] + diglyceride (1-16:0, 2-16:1) [endoplasmic reticulum membrane] + 4.26887e-05 YOR245C [cytoplasm] → CoA [endoplasmic reticulum membrane] + triglyceride (1-16:0, 2-16:1, 3-16:0) [endoplasmic reticulum membrane]. diacylglycerol acyltransferase (1-16:0, 2-16:1, 3-16:0), ER membrane, encoded by DGA1 [YOR245C].
- palmitoleoyl-CoA(4-) [endoplasmic reticulum membrane] + diglyceride (1-16:0, 2-16:1) [endoplasmic reticulum membrane] + 0.000997862 YCR048W [cytoplasm] → CoA [endoplasmic reticulum membrane] + triglyceride (1-16:0, 2-16:1, 3-16:1) [endoplasmic reticulum membrane]. diacylglycerol acyltransferase (1-16:0, 2-16:1, 3-16:1), ER membrane, encoded by ARE1 [YCR048W].
- triglyceride (1-16:0, 2-16:1, 3-16:1) [endoplasmic reticulum membrane] + 1-acylglycerophosphoethanolamine (16:1) [endoplasmic reticulum membrane] + 7.57882e-06 YNR008W [cytoplasm] → diglyceride (1-16:0, 2-16:1) [endoplasmic reticulum membrane] + phosphatidylethanolamine (1-16:1, 2-16:1) [endoplasmic reticulum membrane]. PE (1-16:1, 2-16:1) diacylglycerol (1-16:0, 2-16:1) acyltransferase, ER membrane, encoded by LRO1 [YNR008W].
- palmitoleoyl-CoA(4-) [endoplasmic reticulum membrane] + diglyceride (1-16:0, 2-16:1) [endoplasmic reticulum membrane] + 0.000930532 YNR019W [cytoplasm] → CoA [endoplasmic reticulum membrane] + triglyceride (1-16:0, 2-16:1, 3-16:1) [endoplasmic reticulum membrane]. diacylglycerol acyltransferase (1-16:0, 2-16:1, 3-16:1), ER membrane, encoded by ARE2 [YNR019W].
- triglyceride (1-16:0, 2-16:1, 3-16:1) [endoplasmic reticulum membrane] + 1-acylglycerophosphoethanolamine (18:0) [endoplasmic reticulum membrane] + 6.75392e-05 YNR008W [cytoplasm] → diglyceride (1-16:0, 2-16:1) [endoplasmic reticulum membrane] + phosphatidylethanolamine (1-18:0, 2-16:1) [endoplasmic reticulum membrane]. PE (1-18:0, 2-16:1) diacylglycerol (1-16:0, 2-16:1) acyltransferase, ER membrane, encoded by LRO1 [YNR008W].
- palmitoleoyl-CoA(4-) [endoplasmic reticulum membrane] + diglyceride (1-16:0, 2-16:1) [endoplasmic reticulum membrane] + 1.51489e-05 YOR245C [cytoplasm] → CoA [endoplasmic reticulum membrane] + triglyceride (1-16:0, 2-16:1, 3-16:1) [endoplasmic reticulum membrane]. diacylglycerol acyltransferase (1-16:0, 2-16:1, 3-16:1), ER membrane, encoded by DGA1 [YOR245C].
- triglyceride (1-16:0, 2-16:1, 3-16:1) [endoplasmic reticulum membrane] + 1-acylglycerophosphoethanolamine (18:1) [endoplasmic reticulum membrane] + 8.57616e-05 YNR008W [cytoplasm] → diglyceride (1-16:0, 2-16:1) [endoplasmic reticulum membrane] + phosphatidylethanolamine (1-18:1, 2-16:1) [endoplasmic reticulum membrane]. PE (1-18:1, 2-16:1) diacylglycerol (1-16:0, 2-16:1) acyltransferase, ER membrane, encoded by LRO1 [YNR008W].
- stearoyl-CoA [endoplasmic reticulum membrane] + diglyceride (1-16:0, 2-16:1) [endoplasmic reticulum membrane] + 7.99575e-05 YCR048W [cytoplasm] → CoA [endoplasmic reticulum membrane] + triglyceride (1-16:0, 2-16:1, 3-18:0) [endoplasmic reticulum membrane]. diacylglycerol acyltransferase (1-16:0, 2-16:1, 3-18:0), ER membrane, encoded by ARE1 [YCR048W].
- triglyceride (1-16:0, 2-16:1, 3-18:0) [endoplasmic reticulum membrane] → 0.284483 C18:0 chain [cytoplasm] + 0.256429 C16:0 chain [cytoplasm] + 0.254413 C16:1 chain [cytoplasm] + 0.833373 triglyceride backbone [endoplasmic reticulum membrane]. triglyceride (1-16:0, 2-16:1, 3-18:0) [endoplasmic reticulum membrane] SLIME rxn, no gene assigned.
- triglyceride (1-16:0, 2-16:1, 3-18:0) [endoplasmic reticulum membrane] ⇌ triglyceride (1-16:0, 2-16:1, 3-18:0) [lipid particle]. TAG (1-16:0, 2-16:1, 3-18:0) transport, ER membrane-lipid particle, no gene assigned.
- triglyceride (1-16:0, 2-16:1, 3-18:0) [lipid particle] + H2O [lipid particle] + 9.84981e-06 YBR204C [cytoplasm] → stearate [lipid particle] + H+ [lipid particle] + diglyceride (1-16:0, 2-16:1) [lipid particle]. TAG lipase (1-16:0, 2-16:1, 3-18:0), lipid particle, encoded by LDH1 [YBR204C].
- palmitoyl-CoA [lipid particle] + diglyceride (1-16:0, 2-16:1) [lipid particle] + 6.56687e-06 YOR245C [cytoplasm] → CoA [lipid particle] + triglyceride (1-16:0, 2-16:1, 3-16:0) [lipid particle]. diacylglycerol acyltransferase (1-16:0, 2-16:1, 3-16:0), lipid particle, encoded by DGA1 [YOR245C].
- triglyceride (1-16:0, 2-16:1, 3-16:0) [lipid particle] + H2O [lipid particle] + 0.000239496 YKR089C [cytoplasm] → palmitate [lipid particle] + H+ [lipid particle] + diglyceride (1-16:0, 2-16:1) [lipid particle]. TAG lipase (1-16:0, 2-16:1, 3-16:0), lipid particle, encoded by TGL4 [YKR089C].
- palmitoleoyl-CoA(4-) [lipid particle] + diglyceride (1-16:0, 2-16:1) [lipid particle] + 3.50457e-05 YOR245C [cytoplasm] → CoA [lipid particle] + triglyceride (1-16:0, 2-16:1, 3-16:1) [lipid particle]. diacylglycerol acyltransferase (1-16:0, 2-16:1, 3-16:1), lipid particle, encoded by DGA1 [YOR245C].
- triglyceride (1-16:0, 2-16:1, 3-16:1) [lipid particle] + H2O [lipid particle] + 8.12036e-06 YBR204C [cytoplasm] → palmitoleate [lipid particle] + H+ [lipid particle] + diglyceride (1-16:0, 2-16:1) [lipid particle]. TAG lipase (1-16:0, 2-16:1, 3-16:1), lipid particle, encoded by LDH1 [YBR204C].
- CoA [lipid particle] + ATP [lipid particle] + palmitoleate [lipid particle] + 4.64934e-05 YMR246W [cytoplasm] → diphosphate [lipid particle] + AMP [lipid particle] + palmitoleoyl-CoA(4-) [lipid particle]. fatty-acid--CoA ligase (hexadecenoate), lipid particle, encoded by FAA4 [YMR246W].
- diphosphate [lipid particle] + AMP [lipid particle] + palmitoleoyl-CoA(4-) [lipid particle] + 1.3576e-06 YMR246W [cytoplasm] → CoA [lipid particle] + ATP [lipid particle] + palmitoleate [lipid particle]. fatty-acid--CoA ligase (hexadecenoate), lipid particle, encoded by FAA4 [YMR246W].
- CoA [lipid particle] + ATP [lipid particle] + palmitoleate [lipid particle] + 2.64495e-06 YOR317W [cytoplasm] → diphosphate [lipid particle] + AMP [lipid particle] + palmitoleoyl-CoA(4-) [lipid particle]. fatty-acid--CoA ligase (hexadecenoate), lipid particle, encoded by FAA1 [YOR317W].
- diphosphate [lipid particle] + AMP [lipid particle] + palmitoleoyl-CoA(4-) [lipid particle] + 0.000125986 YOR317W [cytoplasm] → CoA [lipid particle] + ATP [lipid particle] + palmitoleate [lipid particle]. fatty-acid--CoA ligase (hexadecenoate), lipid particle, encoded by FAA1 [YOR317W].
- palmitoleate [cytoplasm] ⇌ palmitoleate [lipid particle]. hexadecenoate (n-C16:1) transport, cytoplasm-lipid particle, no gene assigned.
- 2 H+ [endoplasmic reticulum membrane] + palmitoleoyl-CoA(4-) [lipid particle] + glycerol 3-phosphate [lipid particle] + 5.81268e-05 YKR067W [cytoplasm] → CoA [lipid particle] + 1-acyl-sn-glycerol 3-phosphate (16:1) [lipid particle]. glycerol-3-phosphate acyltransferase (16:1), lipid particle, encoded by GPT2 [YKR067W].
- oleoyl-CoA [lipid particle] + 1-acyl-sn-glycerol 3-phosphate (16:1) [lipid particle] + 0.000547246 YDL052C [cytoplasm] → CoA [lipid particle] + phosphatidate (1-16:1, 2-18:1) [lipid particle]. 1-acyl-sn-glycerol-3-phosphate acyltransferase (1-16:1, 2-18:1), lipid particle, encoded by SLC1 [YDL052C].
- phosphatidate (1-16:1, 2-18:1) [lipid particle] ⇌ phosphatidate (1-16:1, 2-18:1) [endoplasmic reticulum membrane]. phosphatidate (1-16:1, 2-18:1) transport, lipid particle-ER membrane, no gene assigned.
- H+ [endoplasmic reticulum membrane] + phosphatidate (1-16:1, 2-18:1) [endoplasmic reticulum membrane] + CTP [endoplasmic reticulum membrane] + 0.00011096 YBR029C [cytoplasm] → diphosphate [endoplasmic reticulum membrane] + CDP-diacylglycerol (1-16:1, 2-18:1) [endoplasmic reticulum membrane]. CDP-diacylglycerol synthase (1-16:1, 2-18:1), ER membrane, encoded by CDS1 [YBR029C].
- diphosphate [endoplasmic reticulum membrane] + CDP-diacylglycerol (1-16:1, 2-18:1) [endoplasmic reticulum membrane] + 1.55904e-05 YBR029C [cytoplasm] → H+ [endoplasmic reticulum membrane] + phosphatidate (1-16:1, 2-18:1) [endoplasmic reticulum membrane] + CTP [endoplasmic reticulum membrane]. CDP-diacylglycerol synthase (1-16:1, 2-18:1), ER membrane, encoded by CDS1 [YBR029C].
- phosphatidate (1-16:1, 2-18:1) [endoplasmic reticulum membrane] ⇌ phosphatidate (1-16:1, 2-18:1) [mitochondrial membrane]. phosphatidate (1-16:1, 2-18:1) transport, ER membrane-mitochondrial membrane, no gene assigned.
- CTP [mitochondrial membrane] + H+ [mitochondrial membrane] + phosphatidate (1-16:1, 2-18:1) [mitochondrial membrane] + 2.63961e-06 YBR029C [cytoplasm] → diphosphate [mitochondrial membrane] + CDP-diacylglycerol (1-16:1, 2-18:1) [mitochondrial membrane]. CDP-diacylglycerol synthase (1-16:1, 2-18:1), mitochondrial membrane, encoded by CDS1 [YBR029C].
- diphosphate [mitochondrial membrane] + CDP-diacylglycerol (1-16:1, 2-18:1) [mitochondrial membrane] + 3.17843e-05 YBR029C [cytoplasm] → CTP [mitochondrial membrane] + H+ [mitochondrial membrane] + phosphatidate (1-16:1, 2-18:1) [mitochondrial membrane]. CDP-diacylglycerol synthase (1-16:1, 2-18:1), mitochondrial membrane, encoded by CDS1 [YBR029C].
- phosphatidate (1-16:0, 2-16:1) [mitochondrial membrane] + CTP [mitochondrial membrane] + H+ [mitochondrial membrane] + 5.17514e-05 YBR029C [cytoplasm] → diphosphate [mitochondrial membrane] + CDP-diacylglycerol (1-16:0, 2-16:1) [mitochondrial membrane]. CDP-diacylglycerol synthase (1-16:0, 2-16:1), mitochondrial membrane, encoded by CDS1 [YBR029C].
- diphosphate [mitochondrial membrane] + CDP-diacylglycerol (1-16:0, 2-16:1) [mitochondrial membrane] + 3.49652e-05 YBR029C [cytoplasm] → phosphatidate (1-16:0, 2-16:1) [mitochondrial membrane] + CTP [mitochondrial membrane] + H+ [mitochondrial membrane]. CDP-diacylglycerol synthase (1-16:0, 2-16:1), mitochondrial membrane, encoded by CDS1 [YBR029C].
- phosphatidate (1-16:0, 2-16:1) [endoplasmic reticulum membrane] ⇌ phosphatidate (1-16:0, 2-16:1) [mitochondrial membrane]. phosphatidate (1-16:0, 2-16:1) transport, ER membrane-mitochondrial membrane, no gene assigned.
- CTP [mitochondrial membrane] + H+ [mitochondrial membrane] + phosphatidate (1-16:1, 2-16:1) [mitochondrial membrane] + 1.63686e-06 YBR029C [cytoplasm] → diphosphate [mitochondrial membrane] + CDP-diacylglycerol (1-16:1, 2-16:1) [mitochondrial membrane]. CDP-diacylglycerol synthase (1-16:1, 2-16:1), mitochondrial membrane, encoded by CDS1 [YBR029C].
- diphosphate [mitochondrial membrane] + CDP-diacylglycerol (1-16:1, 2-16:1) [mitochondrial membrane] + 3.85814e-05 YBR029C [cytoplasm] → CTP [mitochondrial membrane] + H+ [mitochondrial membrane] + phosphatidate (1-16:1, 2-16:1) [mitochondrial membrane]. CDP-diacylglycerol synthase (1-16:1, 2-16:1), mitochondrial membrane, encoded by CDS1 [YBR029C].
- CTP [mitochondrial membrane] + H+ [mitochondrial membrane] + phosphatidate (1-18:0, 2-16:1) [mitochondrial membrane] + 1.68367e-05 YBR029C [cytoplasm] → diphosphate [mitochondrial membrane] + CDP-diacylglycerol (1-18:0, 2-16:1) [mitochondrial membrane]. CDP-diacylglycerol synthase (1-18:0, 2-16:1), mitochondrial membrane, encoded by CDS1 [YBR029C].
- diphosphate [mitochondrial membrane] + CDP-diacylglycerol (1-18:0, 2-16:1) [mitochondrial membrane] + 2.73299e-05 YBR029C [cytoplasm] → CTP [mitochondrial membrane] + H+ [mitochondrial membrane] + phosphatidate (1-18:0, 2-16:1) [mitochondrial membrane]. CDP-diacylglycerol synthase (1-18:0, 2-16:1), mitochondrial membrane, encoded by CDS1 [YBR029C].
- CTP [mitochondrial membrane] + H+ [mitochondrial membrane] + phosphatidate (1-18:1, 2-16:1) [mitochondrial membrane] + 4.97496e-05 YBR029C [cytoplasm] → diphosphate [mitochondrial membrane] + CDP-diacylglycerol (1-18:1, 2-16:1) [mitochondrial membrane]. CDP-diacylglycerol synthase (1-18:1, 2-16:1), mitochondrial membrane, encoded by CDS1 [YBR029C].
- diphosphate [mitochondrial membrane] + CDP-diacylglycerol (1-18:1, 2-16:1) [mitochondrial membrane] + 3.19146e-05 YBR029C [cytoplasm] → CTP [mitochondrial membrane] + H+ [mitochondrial membrane] + phosphatidate (1-18:1, 2-16:1) [mitochondrial membrane]. CDP-diacylglycerol synthase (1-18:1, 2-16:1), mitochondrial membrane, encoded by CDS1 [YBR029C].
- CTP [mitochondrial membrane] + H+ [mitochondrial membrane] + phosphatidate (1-16:0, 2-18:1) [mitochondrial membrane] + 1.60685e-05 YBR029C [cytoplasm] → diphosphate [mitochondrial membrane] + CDP-diacylglycerol (1-16:0, 2-18:1) [mitochondrial membrane]. CDP-diacylglycerol synthase (1-16:0, 2-18:1), mitochondrial membrane, encoded by CDS1 [YBR029C].
- diphosphate [mitochondrial membrane] + CDP-diacylglycerol (1-16:0, 2-18:1) [mitochondrial membrane] + 4.98365e-06 YBR029C [cytoplasm] → CTP [mitochondrial membrane] + H+ [mitochondrial membrane] + phosphatidate (1-16:0, 2-18:1) [mitochondrial membrane]. CDP-diacylglycerol synthase (1-16:0, 2-18:1), mitochondrial membrane, encoded by CDS1 [YBR029C].
- CTP [mitochondrial membrane] + 3.76836e-05 YBR192W [cytoplasm] → CTP [mitochondrion]. CTP transport, mitochondrion-mitochondrial membrane, encoded by RIM2 [YBR192W].
- CTP [mitochondrion] + 7.53777e-06 YBR192W [cytoplasm] → CTP [mitochondrial membrane]. CTP transport, mitochondrion-mitochondrial membrane, encoded by RIM2 [YBR192W].
- H+ [mitochondrion] + CTP [mitochondrion] + phosphatidate [mitochondrion] + 0.000226941 YGR046W [cytoplasm] → diphosphate [mitochondrion] + CDP-diacylglycerol [mitochondrion]. CTP:phosphatidate cytidyltransferase, encoded by TAM41 [YGR046W].
- diphosphate [mitochondrion] + CDP-diacylglycerol [mitochondrion] + 0.00225495 YGR046W [cytoplasm] → H+ [mitochondrion] + CTP [mitochondrion] + phosphatidate [mitochondrion]. CTP:phosphatidate cytidyltransferase, encoded by TAM41 [YGR046W].
- phosphatidate (1-16:0, 2-18:1) [endoplasmic reticulum membrane] ⇌ phosphatidate (1-16:0, 2-18:1) [mitochondrial membrane]. phosphatidate (1-16:0, 2-18:1) transport, ER membrane-mitochondrial membrane, no gene assigned.
- CDP-diacylglycerol (1-16:0, 2-18:1) [mitochondrial membrane] + glycerol 3-phosphate [mitochondrial membrane] + 1.3454e-05 YCL004W [cytoplasm] → CMP [mitochondrial membrane] + 3-(3-sn-phosphatidyl)-sn-glycerol 1-phosphate (1-16:0, 2-18:1) [mitochondrial membrane]. phosphatidylglycerolphosphate synthase (1-16:0, 2-18:1), mitochondrial membrane, encoded by PGS1 [YCL004W].
- CDP-diacylglycerol (1-16:0, 2-18:1) [mitochondrial membrane] + phosphatidylglycerol (1-16:0, 2-16:1) [mitochondrial membrane] + 1.2733e-05 YDL142C [cytoplasm] → 2 H+ [mitochondrial membrane] + CMP [mitochondrial membrane] + cardiolipin (1-16:0, 2-18:1, 3-16:0, 4-16:1) [mitochondrial membrane]. CL synthase (1-16:0, 2-18:1, 3-16:0, 4-16:1), mitochondrial membrane, encoded by CRD1 [YDL142C].
- cardiolipin (1-16:0, 2-18:1, 3-16:0, 4-16:1) [mitochondrial membrane] → 0.512858 C16:0 chain [cytoplasm] + 0.254413 C16:1 chain [cytoplasm] + 0.282467 C18:1 chain [cytoplasm] + 1.37991 cardiolipin backbone [mitochondrial membrane]. cardiolipin (1-16:0, 2-18:1, 3-16:0, 4-16:1) [mitochondrial membrane] SLIME rxn, no gene assigned.
- cardiolipin backbone [mitochondrial membrane] → cardiolipin backbone [cytoplasm]. cardiolipin transport, no gene assigned.
- CDP-diacylglycerol (1-16:0, 2-18:1) [mitochondrial membrane] + phosphatidylglycerol (1-16:1, 2-16:1) [mitochondrial membrane] + 0.000124819 YDL142C [cytoplasm] → 2 H+ [mitochondrial membrane] + CMP [mitochondrial membrane] + cardiolipin (1-16:0, 2-18:1, 3-16:1, 4-16:1) [mitochondrial membrane]. CL synthase (1-16:0, 2-18:1, 3-16:1, 4-16:1), mitochondrial membrane, encoded by CRD1 [YDL142C].
- cardiolipin (1-16:0, 2-18:1, 3-16:1, 4-16:1) [mitochondrial membrane] → 0.256429 C16:0 chain [cytoplasm] + 0.508826 C16:1 chain [cytoplasm] + 0.282467 C18:1 chain [cytoplasm] + 1.37587 cardiolipin backbone [mitochondrial membrane]. cardiolipin (1-16:0, 2-18:1, 3-16:1, 4-16:1) [mitochondrial membrane] SLIME rxn, no gene assigned.
- CDP-diacylglycerol (1-16:0, 2-18:1) [mitochondrial membrane] + phosphatidylglycerol (1-18:0, 2-16:1) [mitochondrial membrane] + 0.000345947 YDL142C [cytoplasm] → 2 H+ [mitochondrial membrane] + CMP [mitochondrial membrane] + cardiolipin (1-16:0, 2-18:1, 3-18:0, 4-16:1) [mitochondrial membrane]. CL synthase (1-16:0, 2-18:1, 3-18:0, 4-16:1), mitochondrial membrane, encoded by CRD1 [YDL142C].
- cardiolipin (1-16:0, 2-18:1, 3-18:0, 4-16:1) [mitochondrial membrane] → 0.284483 C18:0 chain [cytoplasm] + 0.256429 C16:0 chain [cytoplasm] + 0.254413 C16:1 chain [cytoplasm] + 0.282467 C18:1 chain [cytoplasm] + 1.40796 cardiolipin backbone [mitochondrial membrane]. cardiolipin (1-16:0, 2-18:1, 3-18:0, 4-16:1) [mitochondrial membrane] SLIME rxn, no gene assigned.
- CDP-diacylglycerol (1-16:0, 2-18:1) [mitochondrial membrane] + phosphatidylglycerol (1-18:1, 2-16:1) [mitochondrial membrane] + 6.91924e-06 YDL142C [cytoplasm] → 2 H+ [mitochondrial membrane] + CMP [mitochondrial membrane] + cardiolipin (1-16:0, 2-18:1, 3-18:1, 4-16:1) [mitochondrial membrane]. CL synthase (1-16:0, 2-18:1, 3-18:1, 4-16:1), mitochondrial membrane, encoded by CRD1 [YDL142C].
- cardiolipin (1-16:0, 2-18:1, 3-18:1, 4-16:1) [mitochondrial membrane] → 0.256429 C16:0 chain [cytoplasm] + 0.254413 C16:1 chain [cytoplasm] + 0.564934 C18:1 chain [cytoplasm] + 1.40393 cardiolipin backbone [mitochondrial membrane]. cardiolipin (1-16:0, 2-18:1, 3-18:1, 4-16:1) [mitochondrial membrane] SLIME rxn, no gene assigned.
- CDP-diacylglycerol (1-16:0, 2-18:1) [mitochondrial membrane] + phosphatidylglycerol (1-16:0, 2-18:1) [mitochondrial membrane] + 2.11602e-05 YDL142C [cytoplasm] → 2 H+ [mitochondrial membrane] + CMP [mitochondrial membrane] + cardiolipin (1-16:0, 2-18:1, 3-16:0, 4-18:1) [mitochondrial membrane]. CL synthase (1-16:0, 2-18:1, 3-16:0, 4-18:1), mitochondrial membrane, encoded by CRD1 [YDL142C].
- cardiolipin (1-16:0, 2-18:1, 3-16:0, 4-18:1) [mitochondrial membrane] → 0.512858 C16:0 chain [cytoplasm] + 0.564934 C18:1 chain [cytoplasm] + 1.40796 cardiolipin backbone [mitochondrial membrane]. cardiolipin (1-16:0, 2-18:1, 3-16:0, 4-18:1) [mitochondrial membrane] SLIME rxn, no gene assigned.
- CDP-diacylglycerol (1-16:0, 2-18:1) [mitochondrial membrane] + phosphatidylglycerol (1-16:1, 2-18:1) [mitochondrial membrane] + 0.000165942 YDL142C [cytoplasm] → 2 H+ [mitochondrial membrane] + CMP [mitochondrial membrane] + cardiolipin (1-16:0, 2-18:1, 3-16:1, 4-18:1) [mitochondrial membrane]. CL synthase (1-16:0, 2-18:1, 3-16:1, 4-18:1), mitochondrial membrane, encoded by CRD1 [YDL142C].
- cardiolipin (1-16:0, 2-18:1, 3-16:1, 4-18:1) [mitochondrial membrane] → 0.256429 C16:0 chain [cytoplasm] + 0.254413 C16:1 chain [cytoplasm] + 0.564934 C18:1 chain [cytoplasm] + 1.40393 cardiolipin backbone [mitochondrial membrane]. cardiolipin (1-16:0, 2-18:1, 3-16:1, 4-18:1) [mitochondrial membrane] SLIME rxn, no gene assigned.
- phosphatidate (1-18:1, 2-16:1) [endoplasmic reticulum membrane] ⇌ phosphatidate (1-18:1, 2-16:1) [mitochondrial membrane]. phosphatidate (1-18:1, 2-16:1) transport, ER membrane-mitochondrial membrane, no gene assigned.
- CDP-diacylglycerol (1-18:1, 2-16:1) [mitochondrial membrane] + glycerol 3-phosphate [mitochondrial membrane] + 1.36654e-05 YCL004W [cytoplasm] → CMP [mitochondrial membrane] + 3-(3-sn-phosphatidyl)-sn-glycerol 1-phosphate (1-18:1, 2-16:1) [mitochondrial membrane]. phosphatidylglycerolphosphate synthase (1-18:1, 2-16:1), mitochondrial membrane, encoded by PGS1 [YCL004W].
- CDP-diacylglycerol (1-18:1, 2-16:1) [mitochondrial membrane] + phosphatidylglycerol (1-18:0, 2-16:1) [mitochondrial membrane] + 2.09692e-05 YDL142C [cytoplasm] → 2 H+ [mitochondrial membrane] + CMP [mitochondrial membrane] + cardiolipin (1-18:1, 2-16:1, 3-18:0, 4-16:1) [mitochondrial membrane]. CL synthase (1-18:1, 2-16:1, 3-18:0, 4-16:1), mitochondrial membrane, encoded by CRD1 [YDL142C].
- cardiolipin (1-18:1, 2-16:1, 3-18:0, 4-16:1) [mitochondrial membrane] → 0.284483 C18:0 chain [cytoplasm] + 0.508826 C16:1 chain [cytoplasm] + 0.282467 C18:1 chain [cytoplasm] + 1.40594 cardiolipin backbone [mitochondrial membrane]. cardiolipin (1-18:1, 2-16:1, 3-18:0, 4-16:1) [mitochondrial membrane] SLIME rxn, no gene assigned.
- CDP-diacylglycerol (1-18:1, 2-16:1) [mitochondrial membrane] + phosphatidylglycerol (1-18:1, 2-16:1) [mitochondrial membrane] + 2.20115e-05 YDL142C [cytoplasm] → 2 H+ [mitochondrial membrane] + CMP [mitochondrial membrane] + cardiolipin (1-18:1, 2-16:1, 3-18:1, 4-16:1) [mitochondrial membrane]. CL synthase (1-18:1, 2-16:1, 3-18:1, 4-16:1), mitochondrial membrane, encoded by CRD1 [YDL142C].
- cardiolipin (1-18:1, 2-16:1, 3-18:1, 4-16:1) [mitochondrial membrane] → 0.508826 C16:1 chain [cytoplasm] + 0.564934 C18:1 chain [cytoplasm] + 1.40191 cardiolipin backbone [mitochondrial membrane]. cardiolipin (1-18:1, 2-16:1, 3-18:1, 4-16:1) [mitochondrial membrane] SLIME rxn, no gene assigned.
- CDP-diacylglycerol (1-18:1, 2-16:1) [mitochondrial membrane] + phosphatidylglycerol (1-16:0, 2-18:1) [mitochondrial membrane] + 1.27732e-05 YDL142C [cytoplasm] → 2 H+ [mitochondrial membrane] + CMP [mitochondrial membrane] + cardiolipin (1-18:1, 2-16:1, 3-16:0, 4-18:1) [mitochondrial membrane]. CL synthase (1-18:1, 2-16:1, 3-16:0, 4-18:1), mitochondrial membrane, encoded by CRD1 [YDL142C].
- cardiolipin (1-18:1, 2-16:1, 3-16:0, 4-18:1) [mitochondrial membrane] → 0.256429 C16:0 chain [cytoplasm] + 0.254413 C16:1 chain [cytoplasm] + 0.564934 C18:1 chain [cytoplasm] + 1.40594 cardiolipin backbone [mitochondrial membrane]. cardiolipin (1-18:1, 2-16:1, 3-16:0, 4-18:1) [mitochondrial membrane] SLIME rxn, no gene assigned.
- CDP-diacylglycerol (1-18:1, 2-16:1) [mitochondrial membrane] + phosphatidylglycerol (1-16:1, 2-18:1) [mitochondrial membrane] + 1.26005e-05 YDL142C [cytoplasm] → 2 H+ [mitochondrial membrane] + CMP [mitochondrial membrane] + cardiolipin (1-18:1, 2-16:1, 3-16:1, 4-18:1) [mitochondrial membrane]. CL synthase (1-18:1, 2-16:1, 3-16:1, 4-18:1), mitochondrial membrane, encoded by CRD1 [YDL142C].
- cardiolipin (1-18:1, 2-16:1, 3-16:1, 4-18:1) [mitochondrial membrane] → 0.508826 C16:1 chain [cytoplasm] + 0.564934 C18:1 chain [cytoplasm] + 1.40191 cardiolipin backbone [mitochondrial membrane]. cardiolipin (1-18:1, 2-16:1, 3-16:1, 4-18:1) [mitochondrial membrane] SLIME rxn, no gene assigned.
- phosphatidate (1-18:0, 2-16:1) [endoplasmic reticulum membrane] ⇌ phosphatidate (1-18:0, 2-16:1) [mitochondrial membrane]. phosphatidate (1-18:0, 2-16:1) transport, ER membrane-mitochondrial membrane, no gene assigned.
- CDP-diacylglycerol (1-18:0, 2-16:1) [mitochondrial membrane] + glycerol 3-phosphate [mitochondrial membrane] + 1.88981e-05 YCL004W [cytoplasm] → CMP [mitochondrial membrane] + 3-(3-sn-phosphatidyl)-sn-glycerol 1-phosphate (1-18:0, 2-16:1) [mitochondrial membrane]. phosphatidylglycerolphosphate synthase (1-18:0, 2-16:1), mitochondrial membrane, encoded by PGS1 [YCL004W].
- CDP-diacylglycerol (1-18:0, 2-16:1) [mitochondrial membrane] + phosphatidylglycerol (1-18:0, 2-16:1) [mitochondrial membrane] + 3.77268e-05 YDL142C [cytoplasm] → 2 H+ [mitochondrial membrane] + CMP [mitochondrial membrane] + cardiolipin (1-18:0, 2-16:1, 3-18:0, 4-16:1) [mitochondrial membrane]. CL synthase (1-18:0, 2-16:1, 3-18:0, 4-16:1), mitochondrial membrane, encoded by CRD1 [YDL142C].
- cardiolipin (1-18:0, 2-16:1, 3-18:0, 4-16:1) [mitochondrial membrane] → 0.568965 C18:0 chain [cytoplasm] + 0.508826 C16:1 chain [cytoplasm] + 1.40796 cardiolipin backbone [mitochondrial membrane]. cardiolipin (1-18:0, 2-16:1, 3-18:0, 4-16:1) [mitochondrial membrane] SLIME rxn, no gene assigned.
- CDP-diacylglycerol (1-18:0, 2-16:1) [mitochondrial membrane] + phosphatidylglycerol (1-18:1, 2-16:1) [mitochondrial membrane] + 5.4467e-05 YDL142C [cytoplasm] → 2 H+ [mitochondrial membrane] + CMP [mitochondrial membrane] + cardiolipin (1-18:0, 2-16:1, 3-18:1, 4-16:1) [mitochondrial membrane]. CL synthase (1-18:0, 2-16:1, 3-18:1, 4-16:1), mitochondrial membrane, encoded by CRD1 [YDL142C].
- cardiolipin (1-18:0, 2-16:1, 3-18:1, 4-16:1) [mitochondrial membrane] → 0.284483 C18:0 chain [cytoplasm] + 0.508826 C16:1 chain [cytoplasm] + 0.282467 C18:1 chain [cytoplasm] + 1.40393 cardiolipin backbone [mitochondrial membrane]. cardiolipin (1-18:0, 2-16:1, 3-18:1, 4-16:1) [mitochondrial membrane] SLIME rxn, no gene assigned.
- CDP-diacylglycerol (1-18:0, 2-16:1) [mitochondrial membrane] + phosphatidylglycerol (1-16:0, 2-18:1) [mitochondrial membrane] + 0.000150953 YDL142C [cytoplasm] → 2 H+ [mitochondrial membrane] + CMP [mitochondrial membrane] + cardiolipin (1-18:0, 2-16:1, 3-16:0, 4-18:1) [mitochondrial membrane]. CL synthase (1-18:0, 2-16:1, 3-16:0, 4-18:1), mitochondrial membrane, encoded by CRD1 [YDL142C].
- cardiolipin (1-18:0, 2-16:1, 3-16:0, 4-18:1) [mitochondrial membrane] → 0.284483 C18:0 chain [cytoplasm] + 0.256429 C16:0 chain [cytoplasm] + 0.254413 C16:1 chain [cytoplasm] + 0.282467 C18:1 chain [cytoplasm] + 1.40796 cardiolipin backbone [mitochondrial membrane]. cardiolipin (1-18:0, 2-16:1, 3-16:0, 4-18:1) [mitochondrial membrane] SLIME rxn, no gene assigned.
- CDP-diacylglycerol (1-18:0, 2-16:1) [mitochondrial membrane] + phosphatidylglycerol (1-16:1, 2-18:1) [mitochondrial membrane] + 3.41199e-05 YDL142C [cytoplasm] → 2 H+ [mitochondrial membrane] + CMP [mitochondrial membrane] + cardiolipin (1-18:0, 2-16:1, 3-16:1, 4-18:1) [mitochondrial membrane]. CL synthase (1-18:0, 2-16:1, 3-16:1, 4-18:1), mitochondrial membrane, encoded by CRD1 [YDL142C].
- cardiolipin (1-18:0, 2-16:1, 3-16:1, 4-18:1) [mitochondrial membrane] → 0.284483 C18:0 chain [cytoplasm] + 0.508826 C16:1 chain [cytoplasm] + 0.282467 C18:1 chain [cytoplasm] + 1.40393 cardiolipin backbone [mitochondrial membrane]. cardiolipin (1-18:0, 2-16:1, 3-16:1, 4-18:1) [mitochondrial membrane] SLIME rxn, no gene assigned.
- phosphatidate (1-16:1, 2-16:1) [endoplasmic reticulum membrane] ⇌ phosphatidate (1-16:1, 2-16:1) [mitochondrial membrane]. phosphatidate (1-16:1, 2-16:1) transport, ER membrane-mitochondrial membrane, no gene assigned.
- CDP-diacylglycerol (1-16:1, 2-16:1) [mitochondrial membrane] + glycerol 3-phosphate [mitochondrial membrane] + 6.19626e-05 YCL004W [cytoplasm] → CMP [mitochondrial membrane] + 3-(3-sn-phosphatidyl)-sn-glycerol 1-phosphate (1-16:1, 2-16:1) [mitochondrial membrane]. phosphatidylglycerolphosphate synthase (1-16:1, 2-16:1), mitochondrial membrane, encoded by PGS1 [YCL004W].
- CDP-diacylglycerol (1-16:1, 2-16:1) [mitochondrial membrane] + phosphatidylglycerol (1-16:0, 2-16:1) [mitochondrial membrane] + 2.94167e-05 YDL142C [cytoplasm] → 2 H+ [mitochondrial membrane] + CMP [mitochondrial membrane] + cardiolipin (1-16:1, 2-16:1, 3-16:0, 4-16:1) [mitochondrial membrane]. CL synthase (1-16:1, 2-16:1, 3-16:0, 4-16:1), mitochondrial membrane, encoded by CRD1 [YDL142C].
- cardiolipin (1-16:1, 2-16:1, 3-16:0, 4-16:1) [mitochondrial membrane] → 0.256429 C16:0 chain [cytoplasm] + 0.763239 C16:1 chain [cytoplasm] + 1.34984 cardiolipin backbone [mitochondrial membrane]. cardiolipin (1-16:1, 2-16:1, 3-16:0, 4-16:1) [mitochondrial membrane] SLIME rxn, no gene assigned.
- CDP-diacylglycerol (1-16:1, 2-16:1) [mitochondrial membrane] + phosphatidylglycerol (1-16:1, 2-16:1) [mitochondrial membrane] + 0.000414828 YDL142C [cytoplasm] → 2 H+ [mitochondrial membrane] + CMP [mitochondrial membrane] + cardiolipin (1-16:1, 2-16:1, 3-16:1, 4-16:1) [mitochondrial membrane]. CL synthase (1-16:1, 2-16:1, 3-16:1, 4-16:1), mitochondrial membrane, encoded by CRD1 [YDL142C].
- cardiolipin (1-16:1, 2-16:1, 3-16:1, 4-16:1) [mitochondrial membrane] + 1-acylglycerophosphocholine (16:0) [mitochondrial membrane] + 0.000325881 YPR140W [cytoplasm] → monolysocardiolipin (2-16:1, 3-16:1, 4-16:1) [mitochondrial membrane] + phosphatidylcholine (1-16:0, 2-16:1) [mitochondrial membrane]. MLCL (2-16:1, 3-16:1, 4-16:1):PC (1-16:0, 2-16:1) acyltransferase, mitochondrial membrane, encoded by TAZ1 [YPR140W].
- monolysocardiolipin (2-16:1, 3-16:1, 4-16:1) [mitochondrial membrane] + phosphatidylcholine (1-18:0, 2-16:1) [mitochondrial membrane] + 0.000801901 YPR140W [cytoplasm] → cardiolipin (1-16:1, 2-16:1, 3-16:1, 4-16:1) [mitochondrial membrane] + 1-acylglycerophosphocholine (18:0) [mitochondrial membrane]. MLCL (2-16:1, 3-16:1, 4-16:1):PC (1-18:0, 2-16:1) acyltransferase, mitochondrial membrane, encoded by TAZ1 [YPR140W].

Subsystem: Transport